Valine, leucine, and isoleucine metabolism in an organism or community that the file does not name
Subsystem of SRR9274896.asm1 (Gibbons-Lab/2021_microbiome_course_data), a genome-scale metabolic model of an organism or community that the file does not name. It holds 22 reactions and 21 genes.
The model file names no subsystems; reactions are grouped by the subsystem or pathway that their identifiers have in BiGG, VMH, KEGG or MetaCyc, so a group may be only a fragment of its pathway.

reaction | equation | compartment | EC | gene rule | PMID
L 3 aminoisobutyrate transaminase | L-Alanine + (S)-Methylmalonate semialdehyde <-> L-3-Amino-isobutanoate + Pyruvate | cytosol | - | k141_44_6 | -
2-aceto-2-hydroxybutanoate synthase | 2-Oxobutanoate + H+ + Pyruvate -> (S)-2-Aceto-2-hydroxybutanoate + CO2 | cytosol | 2.2.1.6 | k141_1206_13 or k141_1350_12 or k141_729_4 | -
Ketol-acid reductoisomerase (2-Acetolactate) | (S)-2-Aceto-2-hydroxybutanoate + H+ + NADPH <-> (R)-2,3-Dihydroxy-3-methylpentanoate + NADP+ | cytosol | 1.1.1.86 | k141_1206_16 | -
Dihydroxy-acid dehydratase (2,3-dihydroxy-3-methylpentanoate) | (R)-2,3-Dihydroxy-3-methylpentanoate -> (S)-3-Methyl-2-oxopentanoate + H2O | cytosol | 4.2.1.9 | k141_1206_12 | -
Isoleucine transaminase | 2-Oxoglutarate + L-Isoleucine <-> (S)-3-Methyl-2-oxopentanoate + L-Glutamate | cytosol | 2.6.1.42 | k141_379_1 | -
Leucine transaminase | 2-Oxoglutarate + L-Leucine <-> 4-Methyl-2-oxopentanoate + L-Glutamate | cytosol | 2.6.1.42, 2.6.1.6, 2.6.1.67 | k141_379_1 | -
Leucine transaminase (irreversible) | 4-Methyl-2-oxopentanoate + L-Glutamate -> 2-Oxoglutarate + L-Leucine | cytosol | 2.6.1.42, 2.6.1.6, 2.6.1.67 | k141_369_3 | -
Valine transaminase | 2-Oxoglutarate + L-Valine <-> 3-Methyl-2-oxobutanoate + L-Glutamate | cytosol | 2.6.1.42, 2.6.1.6 | k141_1420_5 or k141_379_1 | -
2-isopropylmalate synthase | 3-Methyl-2-oxobutanoate + Acetyl-CoA + H2O -> 3-Carboxy-3-hydroxy-4-methylpentanoate + CoA + H+ | cytosol | 2.3.3.13 | k141_934_2 or k141_934_5 | -
2-isopropylmalate hydratase | 2-Isopropylmaleate + H2O <-> 3-Carboxy-3-hydroxy-4-methylpentanoate | cytosol | 4.2.1.33 | k141_934_3 or k141_934_4 or (k141_934_3 and k141_934_4) | -
Valine-pyruvate aminotransferase | 3-Methyl-2-oxobutanoate + L-Alanine <-> Pyruvate + L-Valine | cytosol | 2.6.1.66 | k141_304_14 | -
Acetolactate synthase | H+ + 2 Pyruvate -> (S)-2-Acetolactate + CO2 | cytosol | 2.2.1.6 | k141_1206_13 or k141_1350_12 or k141_729_4 | -
Ketol-acid reductoisomerase (2,3-dihydroxy-3-methylbutanoate) | (R)-2,3-Dihydroxy-3-methylbutanoate + NADP+ <-> (S)-2-Acetolactate + H+ + NADPH | cytosol | 1.1.1.383, 1.1.1.86 | k141_1206_16 | -
Dihydroxy-acid dehydratase (2,3-dihydroxy-3-methylbutanoate) | (R)-2,3-Dihydroxy-3-methylbutanoate -> 3-Methyl-2-oxobutanoate + H2O | cytosol | 4.2.1.9 | k141_1206_12 | -
IBHH | 2 methylbutyraldehyde + NADH <-> H+ + Isobutanol + NAD+ | cytosol | - | k141_1472_4 | -
3-isopropylmalate dehydrogenase | 3-Carboxy-2-hydroxy-4-methylpentanoate + NAD+ -> 3-Carboxy-4-methyl-2-oxopentanoate + H+ + NADH | cytosol | 1.1.1.85 | k141_85_2 or k141_934_1 | -
2-Oxo-4-methyl-3-carboxypentanoate decarboxylation | 3-Carboxy-4-methyl-2-oxopentanoate + H+ -> 4-Methyl-2-oxopentanoate + CO2 | cytosol | 1.1.1.85 | k141_85_2 or k141_934_1 (can also be spontaneous) | -
3-isopropylmalate dehydratase | 3-Carboxy-2-hydroxy-4-methylpentanoate <-> 2-Isopropylmaleate + H2O | cytosol | 4.2.1.33 | k141_934_3 or k141_934_4 or (k141_934_3 and k141_934_4) | -
Isovaleryl CoA synthetase | 3-Methylbutanoic acid + ATP + CoA -> AMP + Isovaleryl-CoA + Diphosphate | cytosol | - | k141_161_5 | -
MB2CFO | FAD + 2-methylbutanoyl-CoA -> Trans-2-Methylbut-2-enoyl-CoA + FADH2 + 4 H+ | cytosol | - | k141_1350_1 | -
L-threonine deaminase | L-Threonine -> 2-Oxobutanoate + Ammonium | cytosol | 4.3.1.19 | k141_1115_7 or k141_1206_13 or k141_1686_5 | -
Isoleucine biosynthesi step i | 2-Oxobutanoate + Hydroxy ethyl Thiamin diphosphate -> (S)-2-Aceto-2-hydroxybutanoate + Thiamine diphosphate | cytosol | - | k141_1206_13 | -